Pathway: Metabolic pathways - Nanchangia anserum (part 4 of 4)
KEGG pathway wik01100
Organism: Nanchangia anserum (Prokaryotes > Bacteria > Actinomycetota > Nanchangia)
Derived from the reference map by orthology, which does not show that the pathway is active here.

Further reactions:
  L-Serine <=> 5,10-Methylenetetrahydromethanopterin. L-Serine + 5,6,7,8-Tetrahydromethanopterin <=> 5,10-Methylenetetrahydromethanopterin + Glycine + H2O (R09099, EC 2.1.2.1). Catalysed by glycine hydroxymethyltransferase: H8R18_01550.
  Uroporphyrinogen I <=> Coproporphyrinogen I. Uroporphyrinogen I <=> Coproporphyrinogen I + 4 CO2 (R04972, EC 4.1.1.37). Catalysed by uroporphyrinogen decarboxylase: hemE.
  Hydroxyproline <=> L-1-Pyrroline-3-hydroxy-5-carboxylate. Hydroxyproline + NAD+ <=> L-1-Pyrroline-3-hydroxy-5-carboxylate + NADH + H+ (R03291, EC 1.5.1.2). Catalysed by pyrroline-5-carboxylate reductase: proC.
  Hydroxyproline <=> L-1-Pyrroline-3-hydroxy-5-carboxylate. Hydroxyproline + NADP+ <=> L-1-Pyrroline-3-hydroxy-5-carboxylate + NADPH + H+ (R03293, EC 1.5.1.2). Catalysed by pyrroline-5-carboxylate reductase: proC.
  UMP <=> UTP. UTP + H2O <=> UMP + Diphosphate (R00662, EC 3.6.1.-). Catalysed by nucleoside triphosphate pyrophosphatase: maf.
  UMP <=> Uridine. UMP + H2O <=> Uridine + Orthophosphate (R00963, EC 3.1.3.5). Catalysed by 5'-nucleotidase: H8R18_07760.
  UMP <=> Uracil. UMP + Diphosphate <=> Uracil + 5-Phospho-alpha-D-ribose 1-diphosphate (R00966, EC 2.4.2.9). Catalysed by uracil phosphoribosyltransferase: upp (H8R18_08055); pyrimidine operon attenuation protein / uracil phosphoribosyltransferase: pyrR (H8R18_04320).
  UMP <=> Uridine. UTP + Uridine <=> UDP + UMP (R00967). Catalysed by uridine kinase: udk.
  UMP <=> Uridine. GTP + Uridine <=> GDP + UMP (R00968, EC 2.7.1.48). Catalysed by uridine kinase: udk.
  UMP <=> Uridine. ITP + Uridine <=> IDP + UMP (R00970). Catalysed by uridine kinase: udk.
  UMP <=> Uridine. dGTP + Uridine <=> dGDP + UMP (R01880). Catalysed by uridine kinase: udk.
  UMP <=> Uridine. dTTP + Uridine <=> dTDP + UMP (R02097). Catalysed by uridine kinase: udk.
  UMP <=> Uridine. dCTP + Uridine <=> dCDP + UMP (R02327). Catalysed by uridine kinase: udk.
  UMP <=> Uridine. dUTP + Uridine <=> dUDP + UMP (R02332). Catalysed by uridine kinase: udk.
  Thiamin diphosphate <=> Thiamin monophosphate. Thiamin diphosphate + H2O <=> Thiamin monophosphate + Orthophosphate (R00615, EC 3.6.1.-). Catalysed by ribosome biogenesis GTPase / thiamine phosphate phosphatase: rsgA.
  Inositol 1-phosphate <=> myo-Inositol. Inositol 1-phosphate + H2O <=> myo-Inositol + Orthophosphate (R01185, EC 3.1.3.25). Catalysed by myo-inositol-1(or 4)-monophosphatase: H8R18_05535.
  1-Phosphatidyl-D-myo-inositol <=> Phosphatidyl-myo-inositol monomannoside. GDP-D-mannose + 1-Phosphatidyl-D-myo-inositol <=> GDP + Phosphatidyl-myo-inositol monomannoside (R12038, EC 2.4.1.345). Catalysed by phosphatidyl-myo-inositol alpha-mannosyltransferase: H8R18_04135.
  2-Polyprenyl-6-methoxy-1,4-benzoquinone <=> 2-Polyprenyl-3-methyl-6-methoxy-1,4-benzoquinone. 2-Polyprenyl-6-methoxy-1,4-benzoquinone + S-Adenosyl-L-methionine <=> 2-Polyprenyl-3-methyl-6-methoxy-1,4-benzoquinone + S-Adenosyl-L-homocysteine (R08774). Catalysed by demethylmenaquinone methyltransferase / 2-methoxy-6-polyprenyl-1,4-benzoquinol methylase: H8R18_07330.
  Links Ubiquinol and Ubiquinone. 2 Ubiquinol + Oxygen + 4 H+ <=> 2 Ubiquinone + 2 H2O + 4 H+ (R11325, EC 7.1.1.7). Catalysed by cytochrome bd ubiquinol oxidase subunit I: H8R18_03260; cytochrome bd ubiquinol oxidase subunit II: cydB (H8R18_03255).
  meso-2,6-Diaminoheptanedioate <=> UDP-N-acetylmuramoyl-L-alanyl-gamma-D-glutamyl-meso-2,6-diaminopimelate. ATP + UDP-N-acetylmuramoyl-L-alanyl-D-glutamate + meso-2,6-Diaminoheptanedioate <=> ADP + Orthophosphate + UDP-N-acetylmuramoyl-L-alanyl-gamma-D-glutamyl-meso-2,6-diaminopimelate (R02788, EC 6.3.2.13). Catalysed by UDP-N-acetylmuramoyl-L-alanyl-D-glutamate--2,6-diaminopimelate ligase: H8R18_05760.
  UDP-N-acetylmuramoyl-L-alanyl-D-glutamyl-6-carboxy-L-lysyl-D-alanyl-D-alanine <=> Undecaprenyl-diphospho-N-acetylmuramoyl-L-alanyl-D-glutamyl-meso-2,6-diaminopimeloyl-D-alanyl-D-alanine. UDP-N-acetylmuramoyl-L-alanyl-D-glutamyl-6-carboxy-L-lysyl-D-alanyl-D-alanine + di-trans,poly-cis-Undecaprenyl phosphate <=> UMP + Undecaprenyl-diphospho-N-acetylmuramoyl-L-alanyl-D-glutamyl-meso-2,6-diaminopimeloyl-D-alanyl-D-alanine (R05630, EC 2.7.8.13). Catalysed by phospho-N-acetylmuramoyl-pentapeptide-transferase: H8R18_03040.
  Undecaprenyl-diphospho-N-acetylmuramoyl-L-alanyl-D-glutamyl-meso-2,6-diaminopimeloyl-D-alanyl-D-alanine <=> Undecaprenyl-diphospho-N-acetylmuramoyl-(N-acetylglucosamine)-L-alanyl-D-glutamyl-meso-2,6-diaminopimeloyl-D-alanyl-D-alanine. Undecaprenyl-diphospho-N-acetylmuramoyl-L-alanyl-D-glutamyl-meso-2,6-diaminopimeloyl-D-alanyl-D-alanine + UDP-N-acetyl-alpha-D-glucosamine <=> Undecaprenyl-diphospho-N-acetylmuramoyl-(N-acetylglucosamine)-L-alanyl-D-glutamyl-meso-2,6-diaminopimeloyl-D-alanyl-D-alanine + UDP (R05032, EC 2.4.1.227). Catalysed by UDP-N-acetylglucosamine--N-acetylmuramyl-(pentapeptide) pyrophosphoryl-undecaprenol N-acetylglucosamine transferase: murG (H8R18_03055).
  Sucrose <=> D-Glucose + D-Fructose. Sucrose + H2O <=> D-Fructose + D-Glucose (R00801, EC 3.2.1.20, 3.2.1.26). Catalysed by alpha-glucosidase: H8R18_07105; beta-fructofuranosidase: H8R18_05615, H8R18_06285.
  Sucrose <=> D-Glucose 1-phosphate. Sucrose + Orthophosphate <=> D-Fructose + D-Glucose 1-phosphate (R00803, EC 2.4.1.7). Catalysed by sucrose phosphorylase: H8R18_04810.
  Cellobiose <=> D-Glucose. Cellobiose + H2O <=> 2 D-Glucose (R00306, EC 3.2.1.21). Catalysed by beta-glucosidase: H8R18_00540; beta-glucosidase: H8R18_00845.
  Cellodextrin <=> Cellobiose. Cellodextrin + (n-2) H2O <=> (n-2) D-Glucose + Cellobiose (R02887, EC 3.2.1.21). Catalysed by beta-glucosidase: H8R18_00540; beta-glucosidase: H8R18_00845.
  beta-D-Glucoside <=> D-Glucose. beta-D-Glucoside + H2O <=> D-Glucose + ROH (R03527, EC 3.2.1.21). Catalysed by beta-glucosidase: H8R18_00540; beta-glucosidase: H8R18_00845.
  L-Arabinose <=> L-Ribulose (R01761, EC 5.3.1.4). Catalysed by L-arabinose isomerase: araA (H8R18_01090).
  3-Hydroxyanthranilate <=> Cinnavalininate. 2 3-Hydroxyanthranilate + 4 Oxygen <=> Cinnavalininate + 2 Superoxide + 2 Hydrogen peroxide + 2 H+ (R02670, EC 1.11.1.6). Catalysed by catalase: H8R18_06055.
  Nicotinate D-ribonucleotide <=> Nicotinate. Nicotinate D-ribonucleotide + Diphosphate + ADP + Orthophosphate <=> Nicotinate + 5-Phospho-alpha-D-ribose 1-diphosphate + ATP + H2O + H+ (R01724, EC 6.3.4.21). Catalysed by nicotinate phosphoribosyltransferase: H8R18_05210.
  Nicotinate <=> Nicotinamide. Nicotinamide + H2O <=> Nicotinate + Ammonia (R01268, EC 3.5.1.19). Catalysed by nicotinamidase/pyrazinamidase: H8R18_08500.
  Nicotinate D-ribonucleotide <=> Deamino-NAD+. Deamino-NAD+ + H2O <=> AMP + Nicotinate D-ribonucleotide (R03004, EC 3.6.1.22). Catalysed by NAD+ diphosphatase: nudC (H8R18_05175).
  Nicotinate D-ribonucleotide <=> Nicotinate D-ribonucleoside. Nicotinate D-ribonucleotide + H2O <=> Nicotinate D-ribonucleoside + Orthophosphate (R03346, EC 3.1.3.5). Catalysed by 5'-nucleotidase: H8R18_07760.
  Nicotinate D-ribonucleoside <=> Nicotinate. Nicotinate D-ribonucleoside + Orthophosphate <=> Nicotinate + alpha-D-Ribose 1-phosphate + H+ (R02295, EC 2.4.2.1). Catalysed by purine-nucleoside phosphorylase: deoD.
  NAD+ <=> NADP+. ATP + NAD+ <=> ADP + NADP+ (R00104, EC 2.7.1.23). Catalysed by NAD+ kinase: H8R18_03535.
  NAD+ <=> NADP+. NADPH + NAD+ + H+ <=> NADP+ + NADH + H+ (R13176, EC 7.1.1.1). Catalysed by proton-translocating NAD(P)+ transhydrogenase subunit beta: pntB (H8R18_00475).
  dGDP <=> dGTP. dGTP + Pyruvate <=> dGDP + Phosphoenolpyruvate (R01858, EC 2.7.1.40). Catalysed by pyruvate kinase: pyk.
  dGDP <=> dGMP. ATP + dGMP <=> ADP + dGDP (R02090, EC 2.7.4.8). Catalysed by guanylate kinase: gmk.
  dCDP <=> dCMP. ATP + dCMP <=> ADP + dCDP (R01665, EC 2.7.4.25). Catalysed by CMP/dCMP kinase: cmk.
  L-Alanine <=> D-Alanine (R00401, EC 5.1.1.1). Catalysed by alanine racemase: alr (H8R18_02495).
  L-Citrulline <=> L-Arginine. L-Arginine + H2O <=> L-Citrulline + Ammonia (R00552, EC 3.5.3.6). Catalysed by arginine deiminase: H8R18_02795.
  4-Guanidinobutanoate <=> 4-Aminobutanoate. L-Arginine + 4-Aminobutanoate <=> L-Ornithine + 4-Guanidinobutanoate (R01989, EC 2.1.4.1). Catalysed by glycine amidinotransferase: H8R18_07530.
  Indole <=> L-Tryptophan. L-Serine + Indole <=> L-Tryptophan + H2O (R00674, EC 4.2.1.20). Catalysed by tryptophan synthase alpha chain: H8R18_03850; tryptophan synthase beta chain: trpB.
  Pyridoxamine phosphate <=> Pyridoxamine. ATP + Pyridoxamine <=> ADP + Pyridoxamine phosphate (R02493, EC 2.7.1.35). Catalysed by pyridoxine kinase: H8R18_00045.
  O-Phospho-L-serine <=> L-Cysteine. O-Phospho-L-serine + Hydrogen sulfide <=> L-Cysteine + Orthophosphate (R07274, EC 2.5.1.47). Catalysed by cysteine synthase: cysK.
  dTTP <=> dTMP. dTTP + H2O <=> dTMP + Diphosphate (R11323, EC 3.6.1.-). Catalysed by nucleoside triphosphate pyrophosphatase: maf.
  Thymidine <=> dTMP. dTMP + H2O <=> Thymidine + Orthophosphate (R01569, EC 3.1.3.5). Catalysed by 5'-nucleotidase: H8R18_07760.
  Biotin <=> Biotinyl-5'-AMP. ATP + Biotin <=> Diphosphate + Biotinyl-5'-AMP (R01074, EC 6.3.4.15). Catalysed by BirA family transcriptional regulator, biotin operon repressor / biotin---[acetyl-CoA-carboxylase] ligase: H8R18_08425.
  Biotinyl-5'-AMP <=> Holo-[carboxylase]. Biotinyl-5'-AMP + Apo-[carboxylase] <=> AMP + Holo-[carboxylase] (R05145, EC 6.3.4.15). Catalysed by BirA family transcriptional regulator, biotin operon repressor / biotin---[acetyl-CoA-carboxylase] ligase: H8R18_08425.
  ADP-glucose <=> alpha-Maltose 1-phosphate. ADP-glucose + D-Glucose 1-phosphate <=> ADP + alpha-Maltose 1-phosphate (R11530, EC 2.4.1.342). Catalysed by alpha-maltose-1-phosphate synthase: glgA (H8R18_03665).
  alpha-Maltose 1-phosphate <=> Amylose. alpha-Maltose 1-phosphate + Amylose(n) <=> Orthophosphate + Amylose(n+2) (R09994, EC 2.4.99.16). Catalysed by starch synthase (maltosyl-transferring): H8R18_02725.
  Starch <=> Dextrin. Starch <=> Dextrin + Maltose (R02112, EC 3.2.1.1). Catalysed by maltose alpha-D-glucosyltransferase / alpha-amylase: treS (H8R18_02720).
  Maltodextrin <=> Maltose. Maltodextrin + H2O <=> Maltose (R11262, EC 3.2.1.1). Catalysed by maltose alpha-D-glucosyltransferase / alpha-amylase: treS.
  Maltose <=> D-Glucose. Maltose + H2O <=> 2 D-Glucose (R00028, EC 3.2.1.20). Catalysed by alpha-glucosidase: H8R18_07105.
  Maltose <=> alpha,alpha-Trehalose (R01557, EC 5.4.99.16). Catalysed by maltose alpha-D-glucosyltransferase / alpha-amylase: treS.
  Maltose <=> D-Glucose. Amylose + n D-Glucose <=> n Maltose (R05196, EC 2.4.1.25). Catalysed by 4-alpha-glucanotransferase: malQ.
  Maltose <=> alpha-Maltose 1-phosphate. ATP + Maltose <=> ADP + alpha-Maltose 1-phosphate (R09945, EC 2.7.1.175). Catalysed by maltokinase: H8R18_02715.
  Tetrahydrobiopterin <=> 7,8-Dihydrobiopterin. Tetrahydrobiopterin + NADP+ <=> 7,8-Dihydrobiopterin + NADPH + H+ (R11765, EC 1.5.1.3). Catalysed by dihydrofolate reductase: H8R18_05100.
  Naringenin 7-O-beta-D-glucoside <=> Naringin. Naringin + H2O <=> Naringenin 7-O-beta-D-glucoside + beta-L-Rhamnose (R13064, EC 3.2.1.40). Catalysed by alpha-L-rhamnosidase: H8R18_00830.
  Naringenin <=> Naringenin 7-O-beta-D-glucoside. Naringenin 7-O-beta-D-glucoside + H2O <=> Naringenin + beta-D-Glucose (R13081, EC 3.2.1.21). Catalysed by beta-glucosidase: H8R18_00540; beta-glucosidase: H8R18_00845.
  (S)-4-Hydroxymandelonitrile <=> Dhurrin. Dhurrin + H2O <=> (S)-4-Hydroxymandelonitrile + beta-D-Glucose (R10035, EC 3.2.1.21). Catalysed by beta-glucosidase: H8R18_00540; beta-glucosidase: H8R18_00845.
  Reduced FMN <=> FMN. Reduced FMN + NADP+ <=> FMN + NADPH + H+ (R05706, EC 1.5.1.38). Catalysed by FMN reductase (NADPH): H8R18_02660.
  2-Hydroxyhepta-2,4-dienedioate <=> 2,4-Dihydroxyhept-2-enedioate. 2-Hydroxyhepta-2,4-dienedioate + H2O <=> 2,4-Dihydroxyhept-2-enedioate (R06897, EC 4.2.1.-). Catalysed by 2-oxo-hept-3-ene-1,7-dioate hydratase: hpaH (H8R18_06675).
  2-Oxohept-3-enedioate <=> 2,4-Dihydroxyhept-2-enedioate. 2-Oxohept-3-enedioate + H2O <=> 2,4-Dihydroxyhept-2-enedioate (R04132, EC 4.2.1.-). Catalysed by 2-oxo-hept-3-ene-1,7-dioate hydratase: hpaH.
  Propanoate <=> Propanoyl phosphate. ATP + Propanoate <=> ADP + Propanoyl phosphate (R01353, EC 2.7.2.1). Catalysed by acetate kinase: H8R18_02280.
  D-Tagatose 6-phosphate <=> D-Tagatose 1,6-bisphosphate. D-Tagatose 6-phosphate + ATP <=> D-Tagatose 1,6-bisphosphate + ADP (R03236, EC 2.7.1.11). Catalysed by 6-phosphofructokinase 2: H8R18_00405.
  D-Tagatose 6-phosphate <=> D-Tagatose 1,6-bisphosphate. CTP + D-Tagatose 6-phosphate <=> CDP + D-Tagatose 1,6-bisphosphate (R03237, EC 2.7.1.11). Catalysed by 6-phosphofructokinase 2: H8R18_00405.
  D-Tagatose 6-phosphate <=> D-Tagatose 1,6-bisphosphate. UTP + D-Tagatose 6-phosphate <=> UDP + D-Tagatose 1,6-bisphosphate (R03238, EC 2.7.1.11). Catalysed by 6-phosphofructokinase 2: H8R18_00405.
  D-Tagatose 6-phosphate <=> D-Tagatose 1,6-bisphosphate. ITP + D-Tagatose 6-phosphate <=> IDP + D-Tagatose 1,6-bisphosphate (R03239, EC 2.7.1.11). Catalysed by 6-phosphofructokinase 2: H8R18_00405.
  myo-Inositol 4-phosphate <=> myo-Inositol. myo-Inositol 4-phosphate + H2O <=> myo-Inositol + Orthophosphate (R01186, EC 3.1.3.25). Catalysed by myo-inositol-1(or 4)-monophosphatase: H8R18_05535.
  Glycerone <=> Glycerone phosphate. Phosphoenolpyruvate + Glycerone <=> Pyruvate + Glycerone phosphate (R01012, EC 2.7.1.121). Catalysed by phosphoenolpyruvate---glycerone phosphotransferase subunit DhaL: dhaL (H8R18_07935); phosphoenolpyruvate---glycerone phosphotransferase subunit DhaM: H8R18_05570, H8R18_07940.
  L-Glutamate 5-semialdehyde <=> L-Glutamate. L-Glutamate 5-semialdehyde + NAD+ + H2O <=> L-Glutamate + NADH + H+ (R00245, EC 1.2.1.88). Catalysed by RHH-type transcriptional regulator, proline utilization regulon repressor / proline dehydrogenase / delta 1-pyrroline-5-carboxylate dehydrogenase: H8R18_00230.
  D-Galactose <=> D-Tagatose (R13545, EC 5.3.1.4). Catalysed by L-arabinose isomerase: araA.
  UDP-L-arabinose <=> UDP-L-arabinofuranose (R09009, EC 5.4.99.9). Catalysed by UDP-galactopyranose mutase: glf.
  Raffinose <=> Sucrose. Raffinose + H2O <=> D-Galactose + Sucrose (R01103, EC 3.2.1.22). Catalysed by alpha-galactosidase: H8R18_03480.
  Raffinose <=> Melibiose. Raffinose + H2O <=> Melibiose + D-Fructose (R02410, EC 3.2.1.26). Catalysed by beta-fructofuranosidase: H8R18_05615, H8R18_06285.
  Melibiose <=> D-Glucose. Melibiose + H2O <=> D-Galactose + D-Glucose (R01101, EC 3.2.1.22). Catalysed by alpha-galactosidase: H8R18_03480.
  Stachyose <=> D-Gal alpha 1->6D-Gal alpha 1->6D-Glucose. Stachyose + H2O <=> D-Gal alpha 1->6D-Gal alpha 1->6D-Glucose + D-Fructose (R03635, EC 3.2.1.26). Catalysed by beta-fructofuranosidase: H8R18_05615, H8R18_06285.
  D-Gal alpha 1->6D-Gal alpha 1->6D-Glucose <=> D-Galactose. D-Gal alpha 1->6D-Gal alpha 1->6D-Glucose + H2O <=> D-Galactose + Melibiose (R05549, EC 3.2.1.22). Catalysed by alpha-galactosidase: H8R18_03480.
  Raffinose <=> Stachyose. Stachyose + H2O <=> Raffinose + D-Galactose (R03634, EC 3.2.1.22). Catalysed by alpha-galactosidase: H8R18_03480.
  sn-Glycerol 3-phosphate <=> Glycerone phosphate. sn-Glycerol 3-phosphate + NAD+ <=> Glycerone phosphate + NADH + H+ (R00842, EC 1.1.1.94). Catalysed by glycerol-3-phosphate dehydrogenase (NAD(P)+): H8R18_04935.
  sn-Glycerol 3-phosphate <=> Glycerone phosphate. sn-Glycerol 3-phosphate + NADP+ <=> Glycerone phosphate + NADPH + H+ (R00844, EC 1.1.1.94). Catalysed by glycerol-3-phosphate dehydrogenase (NAD(P)+): H8R18_04935.
  sn-Glycerol 3-phosphate <=> Glycerol. ATP + Glycerol <=> ADP + sn-Glycerol 3-phosphate (R00847, EC 2.7.1.30). Catalysed by glycerol kinase: glpK (H8R18_02175).
  sn-Glycerol 3-phosphate <=> Glycerone phosphate. sn-Glycerol 3-phosphate + FAD <=> Glycerone phosphate + FADH2 (R00848, EC 1.1.5.3). Catalysed by glycerol-3-phosphate dehydrogenase: glpA (H8R18_03470).
  N-Acetyl-D-glucosamine 6-phosphate <=> D-Glucosamine 6-phosphate. N-Acetyl-D-glucosamine 6-phosphate + H2O <=> D-Glucosamine 6-phosphate + Acetate (R02059, EC 3.5.1.25). Catalysed by N-acetylglucosamine-6-phosphate deacetylase: H8R18_02645.
  N-Acetyl-D-glucosamine 6-phosphate <=> N-Acetyl-D-mannosamine 6-phosphate (R02087, EC 5.1.3.9). Catalysed by N-acylglucosamine-6-phosphate 2-epimerase: H8R18_07470.
  Lactosylceramide <=> Globotriaosylceramide. H2O + Globotriaosylceramide <=> D-Galactose + Lactosylceramide (R05961, EC 3.2.1.22). Catalysed by alpha-galactosidase: H8R18_03480.
  Cardiolipin <=> Phosphatidylglycerol. 2 Phosphatidylglycerol <=> Cardiolipin + Glycerol (R07390, EC 2.7.8.-). Catalysed by cardiolipin synthase A/B: H8R18_01430.
  D-Glucose 6-phosphate <=> D-Fructose 6-phosphate (R00771, EC 5.3.1.9). Catalysed by glucose-6-phosphate isomerase: pgi.
  Cys-Gly <=> Glycine + L-Cysteine. Cys-Gly + H2O <=> L-Cysteine + Glycine (R00899, EC 3.4.11.2). Catalysed by aminopeptidase N: pepN (H8R18_04465), pepN (H8R18_04870).
  R-S-Cysteinylglycine <=> S-Substituted L-cysteine. R-S-Cysteinylglycine + H2O <=> S-Substituted L-cysteine + Glycine (R04951, EC 3.4.11.2). Catalysed by aminopeptidase N: pepN.
  ITP <=> IMP. ITP + H2O <=> IMP + Diphosphate (R00720, EC 3.6.1.66). Catalysed by XTP/dITP diphosphohydrolase: rdgB.
  ITP <=> IDP. ATP + IDP <=> ADP + ITP (R00722, EC 2.7.4.6). Catalysed by nucleoside-diphosphate kinase: ndk.
  Mannitol <=> D-Fructose. Mannitol + NAD+ <=> D-Fructose + NADH + H+ (R00868, EC 1.1.1.67). Catalysed by mannitol 2-dehydrogenase: H8R18_07200.
  Dolichyl phosphate D-mannose <=> GDP-mannose + Dolichyl phosphate. GDP-mannose + Dolichyl phosphate <=> GDP + Dolichyl phosphate D-mannose (R01009, EC 2.4.1.83). Catalysed by dolichol-phosphate mannosyltransferase: H8R18_04430.
  D-Ribose <=> D-Ribose 5-phosphate. ATP + D-Ribose <=> ADP + D-Ribose 5-phosphate (R01051, EC 2.7.1.15). Catalysed by ribokinase: H8R18_05050.
  O-Acetyl-L-homoserine <=> L-Homocysteine. O-Acetyl-L-homoserine + Hydrogen sulfide <=> L-Homocysteine + Acetate (R01287, EC 2.5.1.49). Catalysed by O-acetylhomoserine (thiol)-lyase: H8R18_00995.
  1,4-beta-D-Xylan <=> D-Xylose. D-Xylose + 1,4-beta-D-Xylan <=> 1,4-beta-D-Xylan + H2O (R01433, EC 3.2.1.37). Catalysed by xylan 1,4-beta-xylosidase: H8R18_00550.
  D-Xylose <=> D-Xylulose (R01432, EC 5.3.1.5). Catalysed by xylose isomerase: H8R18_08520.
  Deoxycytidine <=> dCMP. dCMP + H2O <=> Deoxycytidine + Orthophosphate (R01664, EC 3.1.3.5). Catalysed by 5'-nucleotidase: H8R18_07760.
  (R)-S-Lactoylglutathione <=> (R)-Lactate. (R)-S-Lactoylglutathione + H2O <=> Glutathione + (R)-Lactate (R01736, EC 3.1.2.6). Catalysed by hydroxyacylglutathione hydrolase: H8R18_04220.
  O-Acetyl-L-homoserine <=> L-Homoserine. Acetyl-CoA + L-Homoserine <=> CoA + O-Acetyl-L-homoserine (R01776, EC 2.3.1.31). Catalysed by homoserine O-acetyltransferase/O-succinyltransferase: H8R18_00990.
  O-Acetyl-L-homoserine <=> L-Homocysteine. O-Acetyl-L-homoserine + Thiosulfate + Thioredoxin + H+ <=> L-Homocysteine + Sulfite + Thioredoxin disulfide + Acetate (R02026). Catalysed by O-acetylhomoserine (thiol)-lyase: H8R18_00995.
  Nicotinamide-beta-riboside <=> Nicotinamide. Nicotinamide-beta-riboside + Orthophosphate <=> Nicotinamide + alpha-D-Ribose 1-phosphate (R02294, EC 2.4.2.1). Catalysed by purine-nucleoside phosphorylase: deoD.
  Nicotinamide-beta-riboside <=> Nicotinamide D-ribonucleotide. Nicotinamide D-ribonucleotide + H2O <=> Nicotinamide-beta-riboside + Orthophosphate (R02323, EC 3.1.3.5). Catalysed by 5'-nucleotidase: H8R18_07760.
  Nicotinamide D-ribonucleotide <=> NAD+. NAD+ + H2O <=> AMP + Nicotinamide D-ribonucleotide (R00103, EC 3.6.1.22). Catalysed by NAD+ diphosphatase: nudC.
  Nicotinamide D-ribonucleotide <=> NAD+. ATP + Nicotinamide D-ribonucleotide <=> Diphosphate + NAD+ (R00137, EC 2.7.7.18). Catalysed by nicotinate-nucleotide adenylyltransferase: H8R18_03295.
  Nicotinamide D-ribonucleotide <=> Nicotinate D-ribonucleotide. Nicotinamide D-ribonucleotide + H2O <=> Nicotinate D-ribonucleotide + Ammonia (R02322, EC 3.5.1.42). Catalysed by nicotinamide-nucleotide amidase: H8R18_02925.
  Deoxyuridine <=> dUMP. dUMP + H2O <=> Deoxyuridine + Orthophosphate (R02102, EC 3.1.3.5). Catalysed by 5'-nucleotidase: H8R18_07760.
  Deoxyuridine <=> Uracil. Deoxyuridine + Orthophosphate <=> Uracil + 2-Deoxy-D-ribose 1-phosphate (R02484, EC 2.4.2.1). Catalysed by purine-nucleoside phosphorylase: deoD.
  (R)-S-Lactoylglutathione <=> Methylglyoxal. (R)-S-Lactoylglutathione <=> Glutathione + Methylglyoxal (R02530, EC 4.4.1.5). Catalysed by lactoylglutathione lyase: H8R18_04800.
  beta-D-Fructose 6-phosphate <=> alpha-D-Glucose 6-phosphate. alpha-D-Glucose 6-phosphate <=> beta-D-Fructose 6-phosphate (R02740, EC 5.3.1.9). Catalysed by glucose-6-phosphate isomerase: pgi.
  2-Deoxy-D-ribose 5-phosphate <=> D-Glyceraldehyde 3-phosphate. 2-Deoxy-D-ribose 5-phosphate <=> D-Glyceraldehyde 3-phosphate + Acetaldehyde (R01066, EC 4.1.2.4). Catalysed by deoxyribose-phosphate aldolase: H8R18_00125.
  2-Deoxy-D-ribose 5-phosphate <=> Deoxyribose. 2-Deoxy-D-ribose 5-phosphate + ADP <=> Deoxyribose + ATP (R02750, EC 2.7.1.15). Catalysed by ribokinase: H8R18_05050.
  UDP-N-acetylmuramoyl-L-alanine <=> UDP-N-acetylmuramoyl-L-alanyl-D-glutamate. ATP + UDP-N-acetylmuramoyl-L-alanine + D-Glutamate <=> ADP + Orthophosphate + UDP-N-acetylmuramoyl-L-alanyl-D-glutamate (R02783, EC 6.3.2.9). Catalysed by UDP-N-acetylmuramoylalanine--D-glutamate ligase: murD (H8R18_03045).
  UDPMurNAc(oyl-L-Ala-D-gamma-Glu-L-Lys-D-Ala-D-Ala) <=> MurAc(oyl-L-Ala-D-gamma-Glu-L-Lys-D-Ala-D-Ala)-diphospho-undecaprenol. UDPMurNAc(oyl-L-Ala-D-gamma-Glu-L-Lys-D-Ala-D-Ala) + di-trans,poly-cis-Undecaprenyl phosphate <=> UMP + MurAc(oyl-L-Ala-D-gamma-Glu-L-Lys-D-Ala-D-Ala)-diphospho-undecaprenol (R05629, EC 2.7.8.13). Catalysed by phospho-N-acetylmuramoyl-pentapeptide-transferase: H8R18_03040.
  MurAc(oyl-L-Ala-D-gamma-Glu-L-Lys-D-Ala-D-Ala)-diphospho-undecaprenol <=> Undecaprenyl-diphospho-N-acetylmuramoyl-(N-acetylglucosamine)-L-alanyl-gamma-D-glutamyl-L-lysyl-D-alanyl-D-alanine. MurAc(oyl-L-Ala-D-gamma-Glu-L-Lys-D-Ala-D-Ala)-diphospho-undecaprenol + UDP-N-acetyl-alpha-D-glucosamine <=> Undecaprenyl-diphospho-N-acetylmuramoyl-(N-acetylglucosamine)-L-alanyl-gamma-D-glutamyl-L-lysyl-D-alanyl-D-alanine + UDP (R05662, EC 2.4.1.227). Catalysed by UDP-N-acetylglucosamine--N-acetylmuramyl-(pentapeptide) pyrophosphoryl-undecaprenol N-acetylglucosamine transferase: murG.
  Undecaprenyl-diphospho-N-acetylmuramoyl-(N-acetylglucosamine)-L-alanyl-gamma-D-glutamyl-L-lysyl-D-alanyl-D-alanine <=> Undecaprenyl-diphospho-N-acetylmuramoyl-(N-acetylglucosamine)-L-alanyl-D-isoglutaminyl-L-lysyl-D-alanyl-D-alanine. ATP + Undecaprenyl-diphospho-N-acetylmuramoyl-(N-acetylglucosamine)-L-alanyl-gamma-D-glutamyl-L-lysyl-D-alanyl-D-alanine + Ammonia <=> ADP + Orthophosphate + Undecaprenyl-diphospho-N-acetylmuramoyl-(N-acetylglucosamine)-L-alanyl-D-isoglutaminyl-L-lysyl-D-alanyl-D-alanine (R05030, EC 6.3.5.13). Catalysed by lipid II isoglutaminyl synthase (glutamine-hydrolysing): H8R18_08700; lipid II isoglutaminyl synthase (glutamine-hydrolysing): H8R18_08695.
  XTP <=> Xanthosine 5'-phosphate. XTP + H2O <=> Xanthosine 5'-phosphate + Diphosphate (R02720, EC 3.6.1.66). Catalysed by XTP/dITP diphosphohydrolase: rdgB.
  UDP-N-acetylmuramoyl-L-alanine <=> UDP-N-acetylmuramate. ATP + UDP-N-acetylmuramate + L-Alanine <=> ADP + Orthophosphate + UDP-N-acetylmuramoyl-L-alanine (R03193, EC 6.3.2.8). Catalysed by UDP-N-acetylmuramate--alanine ligase: H8R18_03060.
  2-Carboxy-2,5-dihydro-5-oxofuran-2-acetate <=> 2-Oxo-2,3-dihydrofuran-5-acetate. 2-Carboxy-2,5-dihydro-5-oxofuran-2-acetate <=> 2-Oxo-2,3-dihydrofuran-5-acetate + CO2 (R03470, EC 4.1.1.44). Catalysed by 4-carboxymuconolactone decarboxylase: H8R18_05650.
  Carbamate <=> Carbamoyl phosphate. ATP + Carbamate <=> ADP + Carbamoyl phosphate (R01395, EC 2.7.2.2, 6.3.5.5). Catalysed by carbamate kinase: arcC; carbamoyl-phosphate synthase small subunit: carA.
  Glutaminyl-tRNA <=> L-Glutamyl-tRNA(Gln). Glutaminyl-tRNA + L-Glutamate + Orthophosphate + ADP <=> L-Glutamyl-tRNA(Gln) + L-Glutamine + ATP + H2O (R03905, EC 6.3.5.7). Catalysed by aspartyl-tRNA(Asn)/glutamyl-tRNA(Gln) amidotransferase subunit A: gatA (H8R18_01440); aspartyl-tRNA(Asn)/glutamyl-tRNA(Gln) amidotransferase subunit B: gatB (H8R18_01445); aspartyl-tRNA(Asn)/glutamyl-tRNA(Gln) amidotransferase subunit C: gatC (H8R18_01435).
  alpha-D-Galactosyl-(1->4)-beta-D-galactosyl-(1->4)-beta-D-glucosyl-(1<->1)-ceramide <=> Lactosylceramide. alpha-D-Galactosyl-(1->4)-beta-D-galactosyl-(1->4)-beta-D-glucosyl-(1<->1)-ceramide + H2O <=> D-Galactose + Lactosylceramide (R03618, EC 3.2.1.22). Catalysed by alpha-galactosidase: H8R18_03480.
  Phenylpropanoate <=> cis-3-(Carboxy-ethyl)-3,5-cyclo-hexadiene-1,2-diol. Phenylpropanoate + Oxygen + NADH + H+ <=> cis-3-(Carboxy-ethyl)-3,5-cyclo-hexadiene-1,2-diol + NAD+ (R06782, EC 1.14.12.19). Catalysed by 3-phenylpropionate/trans-cinnamate dioxygenase ferredoxin component: H8R18_03595.
  L-Selenocystathionine <=> Selenohomocysteine. L-Selenocystathionine + H2O <=> Selenohomocysteine + Ammonia + Pyruvate (R04941, EC 4.4.1.13). Catalysed by cysteine-S-conjugate beta-lyase: H8R18_04990.
  L-Selenomethionine <=> Selenomethionyl-tRNA(Met). ATP + L-Selenomethionine + tRNA(Met) <=> AMP + Diphosphate + Selenomethionyl-tRNA(Met) (R04773, EC 6.1.1.10). Catalysed by methionyl-tRNA synthetase: H8R18_06290.
  Linamarin <=> Acetone cyanohydrin. Linamarin + H2O <=> Acetone cyanohydrin + beta-D-Glucose (R10040, EC 3.2.1.21). Catalysed by beta-glucosidase: H8R18_00540; beta-glucosidase: H8R18_00845.
  (S)-2-Aminobutanoate <=> 2-Oxobutanoate. (S)-2-Aminobutanoate + 2-Oxoglutarate <=> 2-Oxobutanoate + L-Glutamate (R10991, EC 2.6.1.42). Catalysed by branched-chain amino acid aminotransferase: H8R18_05065.
  Daidzin <=> Daidzein. Daidzin + H2O <=> Daidzein + beta-D-Glucose (R13051, EC 3.2.1.21). Catalysed by beta-glucosidase: H8R18_00540; beta-glucosidase: H8R18_00845.

Other genes on the map:
  atpB (H8R18_02590): F0F1 ATP synthase subunit A [K02108]
  H8R18_02600: F0F1 ATP synthase subunit B [K02109]
  atpE (H8R18_02595): ATP synthase F0 subunit C [K02110]
  H8R18_02610: F0F1 ATP synthase subunit alpha [K02111; EC 7.1.2.2, 7.2.2.1]
  atpD (H8R18_02620): F0F1 ATP synthase subunit beta [K02112; EC 7.1.2.2, 7.2.2.1]
  H8R18_02605: F0F1 ATP synthase subunit delta [K02113]
  H8R18_02625: hypothetical protein [K02114]
  H8R18_07475: glucosamine-6-phosphate deaminase [K02564; EC 3.5.99.6]
  H8R18_03025: hypothetical protein [K03587; EC 3.4.16.4]
  dacB (H8R18_08020): D-alanyl-D-alanine carboxypeptidase/D-alanyl-D-alanine-endopeptidase [K07259; EC 3.4.16.4, 3.4.21.-]
  H8R18_07975: AGE family epimerase/isomerase [K18479; EC 5.3.1.31]

Modules complete in this genome:
  Lysine biosynthesis, DAP dehydrogenase pathway, aspartate => lysine (M00526)
  Valine/isoleucine biosynthesis, pyruvate => valine / 2-oxobutanoate => isoleucine (M00019)
  Cysteine biosynthesis, serine => cysteine (M00021)
  Guanine ribonucleotide biosynthesis, IMP => GDP,GTP (M00050)
  Deoxyribonucleotide biosynthesis, ADP/GDP/CDP/UDP => dATP/dGTP/dCTP/dUTP (M00053)
  beta-Oxidation, acyl-CoA synthesis (M00086)
  PRPP biosynthesis, ribose-5P => PRPP (M00005)
  Proline biosynthesis, glutamate => proline (M00015)
  Threonine biosynthesis, aspartate => homoserine => threonine (M00018)
  Isoleucine biosynthesis, threonine => 2-oxobutanoate => isoleucine (M00570)
  Phosphate acetyltransferase-acetate kinase pathway, acetyl-CoA => acetate (M00579)
  Leucine biosynthesis, 2-oxoisovalerate => 2-oxoisocaproate (M00432)
  Arginine biosynthesis, ornithine => arginine (M00844)
  Lipoic acid biosynthesis, plants and bacteria, octanoyl-ACP => dihydrolipoyl-E2/H (M00881)
  Proline degradation, proline => glutamate (M00970)
  UDP-Galf biosynthesis, UDP-Glc => UDP-Galf (M01004)
  GDP-Man biosynthesis, Fru-6P => GDP-Man (M01000)

Related pathways:
  Glycolysis / Gluconeogenesis; Citrate cycle (TCA cycle); Pentose phosphate pathway; Pentose and glucuronate interconversions; Fructose and mannose metabolism; Galactose metabolism; Ascorbate and aldarate metabolism; Fatty acid biosynthesis; Ubiquinone and other terpenoid-quinone biosynthesis; Oxidative phosphorylation; Arginine biosynthesis; Purine metabolism; Pyrimidine metabolism; Alanine, aspartate and glutamate metabolism; Glycine, serine and threonine metabolism; Monobactam biosynthesis; Cysteine and methionine metabolism; Valine, leucine and isoleucine degradation; Valine, leucine and isoleucine biosynthesis; Lysine biosynthesis; Lysine degradation; Arginine and proline metabolism; Carbapenem biosynthesis; Histidine metabolism; Tyrosine metabolism; Phenylalanine metabolism; Benzoate degradation; Tryptophan metabolism; Phenylalanine, tyrosine and tryptophan biosynthesis; Novobiocin biosynthesis; Taurine and hypotaurine metabolism; Selenocompound metabolism; Cyanoamino acid metabolism; D-Amino acid metabolism; Glutathione metabolism; Starch and sucrose metabolism; Other types of O-glycan biosynthesis; Mannose type O-glycan biosynthesis; Amino sugar and nucleotide sugar metabolism; Streptomycin biosynthesis; O-Antigen nucleotide sugar biosynthesis; O-Antigen repeat unit biosynthesis; Exopolysaccharide biosynthesis; Peptidoglycan biosynthesis; Teichoic acid biosynthesis; Glycerolipid metabolism; Inositol phosphate metabolism; Glycerophospholipid metabolism; Sphingolipid metabolism; Pyruvate metabolism; Glyoxylate and dicarboxylate metabolism; Propanoate metabolism; Butanoate metabolism; C5-Branched dibasic acid metabolism; One carbon pool by folate; Methane metabolism; Thiamine metabolism; Riboflavin metabolism; Vitamin B6 metabolism; Nicotinate and nicotinamide metabolism; Pantothenate and CoA biosynthesis; Biotin metabolism; Lipoic acid metabolism; Folate biosynthesis; Porphyrin metabolism; Terpenoid backbone biosynthesis; Limonene degradation; Nitrogen metabolism; Sulfur metabolism; Degradation of flavonoids; Biosynthesis of various plant secondary metabolites
